Tryptophan metabolism in Acinetobacter baumannii AB TG2028
Subsystem of AGORA2 Acinetobacter baumannii AB TG2028, a genome-scale metabolic model of Acinetobacter baumannii AB TG2028, version 2.01. It holds 10 reactions and 20 genes.

- 2 Acetyl-CoA ⇌ Acetoacetyl-CoA + CoA in the cytosol. Acetyl Coenzyme A C-Acetyltransferase (EC 2.3.1.9), encoded by (B775_RS0104655 or B775_RS0102715 or B775_RS0103320 or B775_RS0102670 or B775_RS0109605) or (B775_RS0103320 or B775_RS0109605 or B775_RS0117070 or B775_RS0102715 or B775_RS0104655 or B775_RS0102670 or B775_RS0114935 or B775_RS0114735). Rhea 21039; KEGG R00238; MetaNetX MNXR95194.
- chorismate + L-glutamine → anthranilate + L-glutamate + H+ + Pyruvate in the cytosol. anthranilate synthase (EC 4.1.3.27), encoded by 1221278.3.2000_1.peg or 1221278.3.3252_2.peg. MetaNetX MNXR32743.
- anthranilate + 5-Phospho-alpha-D-ribose 1-diphosphate → Diphosphate + N-(5-Phospho-D-ribosyl)anthranilate in the cytosol. anthranilate phosphoribosyltransferase (EC 2.4.2.18), encoded by 1221278.3.3255_5.peg. MetaNetX MNXR68365.
- N-(5-Phospho-D-ribosyl)anthranilate ⇌ 1-(2-Carboxyphenylamino)-1-deoxy-D-ribulose 5-phosphate in the cytosol. phosphoribosylanthranilate isomerase (EC 5.3.1.24), encoded by 1221278.3.531_6.peg. MetaNetX MNXR4422.
- 1-(2-Carboxyphenylamino)-1-deoxy-D-ribulose 5-phosphate + H+ → C-(3-Indolyl)-glycerol 3-phosphate + CO2 + H2O in the cytosol. indole-3-glycerol-phosphate synthase (EC 4.1.1.48), encoded by 1221278.3.3256_9.peg. MetaNetX MNXR3091.
- C-(3-Indolyl)-glycerol 3-phosphate + L-serine → Glyceraldehyde 3-phosphate + H2O + L-tryptophan in the cytosol. tryptophan synthase (indoleglycerol phosphate) (EC 4.2.1.20), encoded by 1221278.3.525_10.peg or 1221278.3.530_11.peg. MetaNetX MNXR7565.
- C-(3-Indolyl)-glycerol 3-phosphate ⇌ Glyceraldehyde 3-phosphate + Indole in the cytosol. (1S,2R)-1-C-(indol-3-yl)glycerol 3-phosphate (EC 4.2.1.20), encoded by B775_RS0102820 and B775_RS0102795. MetaNetX MNXR9546.
- Indole + L-serine → H2O + L-tryptophan in the cytosol. tryptophan synthase (indole) (EC 4.2.1.122, 4.2.1.20), encoded by B775_RS0102795 and B775_RS0102820.
- chorismate + Ammonium → anthranilate + H2O + H+ + Pyruvate in the cytosol. anthranilate synthase 2 (EC 4.1.3.27), encoded by B775_RS0110340 and B775_RS0116860. MetaNetX MNXR81688.
- H2O + 3-hydroxy-L-kynurenine → 3-hydroxyanthranilate + L-alanine in the cytosol. 3-Hydroxy-L-Kynurenine Hydrolase (EC 3.7.1.3), encoded by B775_RS0107650. Rhea 25146; KEGG R02668; MetaNetX MNXR100656.